KBase model GCF_001700965.1: Fatty Acid Degradation
Organism: Stenotrophomonas nitritireducens
5 reactions and 10 genes.
The model file names no subsystems; reactions are grouped by the subsystem or pathway that their identifiers have in BiGG, VMH, KEGG or MetaCyc, so a group may be only a fragment of its pathway.

- NAD + (S)-3-Hydroxybutyryl-CoA ⇌ NADH + H+ + Acetoacetyl-CoA in the cytosol. (S)-3-Hydroxybutanoyl-CoA:NAD+ oxidoreductase (EC 1.1.1.211, 1.1.1.35), encoded by BCV67_RS17575 and BCV67_RS18405 and BCV67_RS15960. KEGG R01975.
- 2 Acetyl-CoA ⇌ CoA + Acetoacetyl-CoA in the cytosol. Acetyl-CoA:acetyl-CoA C-acetyltransferase (EC 2.3.1.9), encoded by (BCV67_RS08970 and BCV67_RS17570 and BCV67_RS16075) or (BCV67_RS08970 and BCV67_RS17570 and BCV67_RS16075). KEGG R00238.
- (S)-3-Hydroxybutyryl-CoA ⇌ (R)-3-Hydroxybutanoyl-CoA in the cytosol. (S)-3-Hydroxybutanoyl-CoA 3-epimerase (EC 5.1.2.3), encoded by BCV67_RS15960. KEGG R03276.
- (S)-3-Hydroxybutyryl-CoA ⇌ H2O + Crotonyl-CoA in the cytosol. (S)-3-Hydroxybutanoyl-CoA hydro-lyase (EC 4.2.1.-, 4.2.1.17, 4.2.1.55), encoded by BCV67_RS17575 and BCV67_RS15960 and BCV67_RS03850 and BCV67_RS03050 and BCV67_RS08830. KEGG R03026.
- Crotonyl-CoA + FADH2 → FAD + H+ + Butyryl-CoA in the cytosol. Butanoyl-CoA:oxygen 2-oxidoreductase (EC 1.3.3.6, 1.3.8.1, 1.3.99.-), encoded by BCV67_RS10875. KEGG R01175.

Genes: BCV67_RS17575, BCV67_RS18405, BCV67_RS15960, BCV67_RS08970, BCV67_RS17570, BCV67_RS16075, BCV67_RS10875, BCV67_RS03850, BCV67_RS03050, BCV67_RS08830